AGORA 1.03 Clostridium tyrobutyricum DSM 2637 = ATCC 25755 = JCM 11008: Vitamin B6 metabolism
Organism: Clostridium tyrobutyricum DSM 2637 = ATCC 25755 = JCM 11008
10 reactions and 11 genes.

- D-Erythrose 4-phosphate + H2O + NAD+ <-> 4-Phospho-D-erythronate + 2 H+ + NADH in the cytosol. Erythrose 4-phosphate dehydrogenase (EC 1.2.1.72), encoded by 1121342.3.peg.293.
- 4-Phospho-D-erythronate + NAD+ <-> H+ + NADH + 2-Oxo-3-hydroxy-4-phosphobutanoate in the cytosol. Erythronate 4-phosphate (4per) dehydrogenase (EC 1.1.1.290), encoded by 1121342.3.peg.1405 or 1121342.3.peg.2448 or 1121342.3.peg.248 or 1121342.3.peg.2820.
- L-glutamate(1-) + 2-Oxo-3-hydroxy-4-phosphobutanoate <-> 2-Oxoglutarate + O-Phospho-4-hydroxy-L-threonine in the cytosol. O-Phospho-4-hydroxy-L-threonine:2-oxoglutarate aminotransferase (EC 2.6.1.52), encoded by 1121342.3.peg.2630.
- H2O + O-Phospho-4-hydroxy-L-threonine -> 4-Hydroxy-L-threonine + phosphate in the cytosol. 4-Hydroxy-L-threonine synthase (EC 4.2.3, 4.2.3.1), encoded by g.207086.CDS.1786 or g.207086.CDS.1723.
- NAD+ + O-Phospho-4-hydroxy-L-threonine <-> 2-Amino-3-oxo-4-phosphonooxybutyrate + H+ + NADH in the cytosol. NAD-dependent threonine 4-phosphate dehydrogenase, encoded by g.207086.CDS.2319 or g.207086.CDS.2319.
- 2-Amino-3-oxo-4-phosphonooxybutyrate + H+ -> 3-Amino-2-oxopropyl phosphate + CO2 in the cytosol. 4-hydroxythreonine-4-phosphate dehydrogenase, encoded by g.207086.CDS.2319.
- Glyceraldehyde 3-phosphate + L-glutamine + D-ribulose 5-phosphate(2-) -> L-glutamate(1-) + 3 H2O + H+ + phosphate + Pyridoxal 5-phosphate in the cytosol. Pyridoxine biosynthesis glutamine amidotransferase, encoded by 1121342.3.peg.1402.
- ATP + Pyridoxamine -> ADP + H+ + Pyridoxamine 5-phosphate in the cytosol. Pyridoxamine Kinase (EC 2.7.1.35), encoded by g.207086.CDS.940.
- ATP + Pyridoxal -> ADP + H+ + Pyridoxal 5-phosphate in the cytosol. Pyridoxal Kinase (EC 2.7.1.35), encoded by g.207086.CDS.940.
- ATP + Pyridoxine -> ADP + H+ + Pyridoxine 5-phosphate in the cytosol. Pyridoxine Kinase (EC 2.7.1.35), encoded by g.207086.CDS.940.

Genes: g.207086.CDS.1786, g.207086.CDS.1723, g.207086.CDS.2319, 1121342.3.peg.293, 1121342.3.peg.2630, 1121342.3.peg.1405, 1121342.3.peg.2448, 1121342.3.peg.248, 1121342.3.peg.2820, 1121342.3.peg.1402, g.207086.CDS.940